One subsystem of Path2Models BMID000000142655, a genome-scale metabolic model of Bacillus amyloliquefaciens subsp. plantarum YAU B9601-Y2: 26 reactions and 31 genes.
The model assigns no subsystems; reactions are grouped by the KEGG pathway of their KEGG reaction, so a group may be only a fragment of its pathway. Arrows are two-way because the pipeline did not curate directions.

1. oxalosuccinate carboxy-lyase (2-oxoglutarate-forming), EC 1.1.1.41, 1.1.1.42, 4.1.1.-
   H(+) + oxalatosuccinate(3-) <-> CO(2) + 2-oxoglutarate  (intracellular)
   Genes: BANAU_2832

2. R00621, EC 1.2.4.2
   2 H(+) + 2-oxoglutarate + Thiamine diphosphate <-> CO(2) + 3-Carboxy-1-hydroxypropyl-ThPP  (intracellular)
   Genes: BANAU_2036 or BANAU_0752 or BANAU_1382 or BANAU_2035 or BANAU_2386

3. R03316, EC 1.2.4.2
   [Dihydrolipoyllysine-residue succinyltransferase] S-succinyldihydrolipoyllysine + Thiamine diphosphate <-> 3-Carboxy-1-hydroxypropyl-ThPP + Enzyme N6-(lipoyl)lysine  (intracellular)
   Genes: BANAU_2036 or BANAU_0752 or BANAU_1382 or BANAU_2035 or BANAU_2386

4. R03270, EC 1.2.4.1
   H(+) + [Dihydrolipoyllysine-residue acetyltransferase] S-acetyldihydrolipoyllysine + Thiamine diphosphate <-> 2-Hydroxyethyl-ThPP + Enzyme N6-(lipoyl)lysine  (intracellular)
   Genes: BANAU_0749 or BANAU_0750 or BANAU_1379 or BANAU_1380 or BANAU_0751 or BANAU_0752 or BANAU_1381 or BANAU_1382 or BANAU_2386

5. pyruvate:thiamin diphosphate acetaldehydetransferase (decarboxylating), EC 1.2.4.1, 2.2.1.6, 4.1.1.1
   H(+) + H(+) + pyruvate + Thiamine diphosphate <-> CO(2) + 2-Hydroxyethyl-ThPP  (intracellular)
   Genes: BANAU_0749 or BANAU_0750 or BANAU_1379 or BANAU_1380 or BANAU_2746 or BANAU_2747 or BANAU_3506 or BANAU_0751 or BANAU_0752 or BANAU_1381 or BANAU_1382 or BANAU_2386

6. ATP:oxaloacetate carboxy-lyase (transphosphorylating;phosphoenolpyruvate-forming), EC 4.1.1.49
   CO(2) + ADP + phosphoenolpyruvate <-> ATP + oxaloacetate  (intracellular)
   Genes: BANAU_2968

7. acetyl-CoA:oxaloacetate C-acetyltransferase (thioester-hydrolysing), EC 2.3.3.1, 2.3.3.3, 4.1.3.7
   H2O + acetyl-CoA(4-) + oxaloacetate <-> H(+) + CoA + citrate  (intracellular)
   Genes: BANAU_0875 or BANAU_2394 or BANAU_2833

8. citrate hydro-lyase (cis-aconitate-forming), EC 4.2.1.3, 4.2.1.4
   H2O + cis-aconitate(3-) <-> citrate  (intracellular)
   Genes: BANAU_1906

9. acetyl-CoA:oxaloacetate C-acetyltransferase [(pro-S)-carboxymethyl-forming, ADP-phosphorylating], EC 2.3.3.8, 4.1.3.6
   CoA + citrate + ATP <-> acetyl-CoA(4-) + oxaloacetate + ADP + phosphate  (intracellular)
   Genes: BANAU_0875 or BANAU_2394 or BANAU_2833

10. acetyl-CoA:enzyme N6-(dihydrolipoyl)lysine S-acetyltransferase, EC 2.3.1.12
   dihydrolipoylprotein + acetyl-CoA(4-) <-> CoA + [Dihydrolipoyllysine-residue acetyltransferase] S-acetyldihydrolipoyllysine  (intracellular)
   Genes: BANAU_0751 or BANAU_1381 or BANAU_0749 or BANAU_0750 or BANAU_0752 or BANAU_1379 or BANAU_1380 or BANAU_1382 or BANAU_2386

11. pyruvate:ferredoxin 2-oxidoreductase (CoA-acetylating), EC 1.2.7.-, 1.2.7.1
   H(+) + CO(2) + reduced ferredoxin + acetyl-CoA(4-) <-> CoA + oxidized ferredoxin + pyruvate  (intracellular)
   Genes: BANAU_0749 or BANAU_0750 or BANAU_0751 or BANAU_0752 or BANAU_1379 or BANAU_1380 or BANAU_1381 or BANAU_1382 or BANAU_2386

12. 2-oxoglutarate:ferredoxin oxidoreductase (decarboxylating), EC 1.2.7.3
   2 H(+) + CO(2) + 2 reduced ferredoxin + succinyl-CoA(5-) <-> CoA + 2 oxidized ferredoxin + 2-oxoglutarate  (intracellular)
   Genes: BANAU_0752 or BANAU_1382 or BANAU_2035 or BANAU_2036 or BANAU_2386

13. Isocitrate:NAD+ oxidoreductase (decarboxylating), EC 1.1.1.286, 1.1.1.41
   NAD(+) + isocitrate(3-) <-> NADH(2-) + CO(2) + 2-oxoglutarate  (intracellular)
   Genes: BANAU_2832

14. GTP:oxaloacetate carboxy-lyase (adding GTP;phosphoenolpyruvate-forming), EC 4.1.1.32
   H(+) + oxaloacetate + GTP <-> CO(2) + GDP(2-) + phosphoenolpyruvate  (intracellular)
   Genes: BANAU_2968

15. ITP:oxaloacetate carboxy-lyase (adding ITP; phosphoenolpyruvate-forming), EC 4.1.1.32, 4.1.1.49
   H(+) + CO(2) + phosphoenolpyruvate + IDP <-> ITP(3-) + oxaloacetate  (intracellular)
   Genes: BANAU_2968

16. Succinate:CoA ligase (IDP-forming), EC 6.2.1.4
   H(+) + phosphate + IDP + succinyl-CoA(5-) <-> CoA + succinate(2-) + ITP(3-)  (intracellular)
   Genes: BANAU_1562 or BANAU_1563

17. Succinate:CoA ligase (ADP-forming), EC 6.2.1.4, 6.2.1.5
   ADP + phosphate + succinyl-CoA(5-) <-> CoA + succinate(2-) + ATP  (intracellular)
   Genes: BANAU_1562 or BANAU_1563

18. Succinate:CoA ligase (GDP-forming), EC 6.2.1.4
   H(+) + CoA + succinate(2-) + GTP <-> GDP(2-) + phosphate + succinyl-CoA(5-)  (intracellular)
   Genes: BANAU_1562 or BANAU_1563

19. succinyl-CoA:enzyme N6-(dihydrolipoyl)lysine S-succinyltransferase, EC 2.3.1.61
   dihydrolipoylprotein + succinyl-CoA(5-) <-> CoA + [Dihydrolipoyllysine-residue succinyltransferase] S-succinyldihydrolipoyllysine  (intracellular)
   Genes: BANAU_2035 or BANAU_0752 or BANAU_1382 or BANAU_2036 or BANAU_2386

20. Succinate:ubiquinone oxidoreductase, EC 1.3.5.1
   succinate(2-) + Ubiquinone <-> Ubiquinol + fumarate(2-)  (intracellular)
   Genes: BANAU_2764 or BANAU_2765 or BANAU_2766

21. (S)-malate hydro-lyase (fumarate-forming), EC 4.2.1.2
   H2O + fumarate(2-) <-> (S)-malate  (intracellular)
   Genes: BANAU_3205

22. (S)-malate:NAD+ oxidoreductase, EC 1.1.1.299, 1.1.1.37, 1.1.1.38
   H(+) + NADH(2-) + oxaloacetate <-> NAD(+) + (S)-malate  (intracellular)
   Genes: BANAU_2831

23. enzyme N6-(dihydrolipoyl)lysine:NAD+ oxidoreductase, EC 1.8.1.4
   H(+) + NADH(2-) + Enzyme N6-(lipoyl)lysine <-> dihydrolipoylprotein + NAD(+)  (intracellular)
   Genes: BANAU_0752 or BANAU_1382 or BANAU_2386 or BANAU_2035 or BANAU_2036 or BANAU_2383 or BANAU_2384 or BANAU_2385 or BANAU_0749 or BANAU_0750 or BANAU_0751 or BANAU_1379 or BANAU_1380 or BANAU_1381

24. Pyruvate:carbon-dioxide ligase (ADP-forming), EC 6.4.1.1
   pyruvate + ATP + bicarbonate <-> H(+) + oxaloacetate + ADP + phosphate  (intracellular)
   Genes: BANAU_1440

25. Isocitrate:NADP+ oxidoreductase, EC 1.1.1.42
   H(+) + oxalatosuccinate(3-) + NADPH <-> NADP(+) + isocitrate(3-)  (intracellular)
   Genes: BANAU_2832

26. isocitrate hydro-lyase (cis-aconitate-forming), EC 4.2.1.3
   H2O + cis-aconitate(3-) <-> isocitrate(3-)  (intracellular)
   Genes: BANAU_1906

Genes: BANAU_0749, BANAU_0750, BANAU_1379, BANAU_1380, BANAU_2746, BANAU_2747, BANAU_3506, BANAU_0751, BANAU_0752, BANAU_1381, BANAU_1382, BANAU_2386, BANAU_2035, BANAU_2036, BANAU_2383, BANAU_2384, BANAU_2385, BANAU_2968, BANAU_1562, BANAU_1563, BANAU_2832, BANAU_3205, BANAU_1906, BANAU_0875, BANAU_2394, BANAU_2833, BANAU_2831, BANAU_1440, BANAU_2764, BANAU_2765, BANAU_2766

Subsystem: Citrate cycle (TCA cycle)